One subsystem of Fischerella-sp-NIES-3754 (paromita98/RECONSTRUCTION-OF-GENOME-SCALE-METABOLIC-MODEL), a genome-scale metabolic model of an organism or community that the file does not name: 13 reactions and 6 genes.

reaction | equation | compartment | EC | gene rule | PMID
Pyridoxamine-5'-phosphate:oxygen oxidoreductase (deaminating) | H2O + O2 + Pyridoxamine phosphate => H2O2 + NH3 + Pyridoxal phosphate | cytosol | 1.4.3.5 | NZ_AP017305_1_3953430_3952798 | -
pyridoxine 5'-phosphate oxidase (anaerboic | NAD + Pyridoxine phosphate <=> H+ + NADH + Pyridoxal phosphate | cytosol | 1.4.3.5 | NZ_AP017305_1_3953430_3952798 | -
Pyridoxamine:oxygen oxidoreductase (deaminating) | H2O + O2 + PM => H2O2 + NH3 + Pyridoxal | cytosol | 1.4.3.5 | NZ_AP017305_1_3953430_3952798 | -
Pyridoxine:oxygen oxidoreductase (deaminating) | O2 + Pyridoxol => H2O2 + Pyridoxal | cytosol | 1.4.3.5 | NZ_AP017305_1_3953430_3952798 | -
D-erythrose 4-phosphate:NAD+ oxidoreductase | H2O + NAD + D-Erythrose4-phosphate <=> 2 H+ + NADH + 4-Phosphoerythronate | cytosol | 1.2.1.72 | NZ_AP017305_1_2259329_2258310 or NZ_AP017305_1_4234125_4235132 | -
4-phospho-D-erythronate:NAD+ 2-oxidoreductase | NAD + 4-Phosphoerythronate <=> H+ + NADH + 2-Oxo-3-hydroxy-4-phosphobutanoate | cytosol | 1.1.1.290 | - | -
O-Phospho-4-hydroxy-L-threonine:2-oxoglutarate aminotransferase | 2-Oxoglutarate + 4-(Phosphonooxy)-threonine <=> L-Glutamate + 2-Oxo-3-hydroxy-4-phosphobutanoate | cytosol | 2.6.1.52 | - | -
3-Phosphoserine:2-oxoglutarate aminotransferase | 2-Oxoglutarate + phosphoserine <=> L-Glutamate + 3-Phosphonooxypyruvate | cytosol | 2.6.1.52 | - | -
1-Deoxy-D-xylulose-5-phosphate pyruvate-lyase (carboxylating) | H+ + Pyruvate + Glyceraldehyde3-phosphate => CO2 + 1-deoxy-D-xylulose5-phosphate | cytosol | 2.2.1.7, 4.1.3.37 | NZ_AP017305_1_910427_908589 | -
pyridoxine 5'-phosphate synthase | 1-deoxy-D-xylulose5-phosphate + 3-Amino-2-oxopropyl phosphate => 2 H2O + Phosphate + H+ + Pyridoxine phosphate | cytosol | 2.6.99.2 | NZ_AP017305_1_4579438_4580139 | -
Pyridoxine 5-phosphate:oxygen oxidoreductase (deaminating) | O2 + Pyridoxine phosphate => H2O2 + Pyridoxal phosphate | cytosol | 1.4.3.5 | NZ_AP017305_1_3953430_3952798 | -
NAD-dependent threonine 4-phosphate dehydrogenase | NAD + 4-(Phosphonooxy)-threonine <=> H+ + NADH + 2-Amino-3-oxo-4-phosphonooxybutyrate | cytosol | 1.1.1.262 | NZ_AP017305_1_5278579_5279619 | -
4-(phosphonooxy)threonine:NAD oxidoreductase | NAD + 4-(Phosphonooxy)-threonine => CO2 + NADH + 3-Amino-2-oxopropyl phosphate | cytosol | 1.1.1.262 | NZ_AP017305_1_5278579_5279619 | -

Genes: NZ_AP017305_1_3953430_3952798, NZ_AP017305_1_2259329_2258310, NZ_AP017305_1_4234125_4235132, NZ_AP017305_1_910427_908589, NZ_AP017305_1_5278579_5279619, NZ_AP017305_1_4579438_4580139

Subsystem: pyridoxal 5'-phosphate biosynthesis I